Arachidonic acid metabolism in Mus musculus (part 2 of 2)
Subsystem of Mus musculus (SchroederLabWSU/ecMMU1868-TPS), a genome-scale metabolic model of Mus musculus. It holds 217 reactions and 53 genes.

95. Unspecific Monooxygenase (HMR_0942_EXP_27)
   Arachidonate + H+ + NADPH + Oxygen + 0.105531 prot_A0A3Q4EC89 → 5,6-Epoxy-8,11,14-eicosatrienoic Acid + H2O + NADP+  (cytoplasm)
   Genes: Cyp4f14

96. Unspecific Monooxygenase (HMR_0942_EXP_28)
   Arachidonate + H+ + NADPH + Oxygen + 3.29141 prot_Q6A152 → 5,6-Epoxy-8,11,14-eicosatrienoic Acid + H2O + NADP+  (cytoplasm)
   Genes: Cyp4x1

97. Unspecific Monooxygenase (HMR_0942_EXP_29)
   Arachidonate + H+ + NADPH + Oxygen + 11.7409 prot_Q8VCA4 → 5,6-Epoxy-8,11,14-eicosatrienoic Acid + H2O + NADP+  (cytoplasm)
   Genes: Cyp4f15

98. Unspecific Monooxygenase (HMR_0942_EXP_3)
   Arachidonate + H+ + NADPH + Oxygen + 0.179346 prot_Q3UEN8 → 5,6-Epoxy-8,11,14-eicosatrienoic Acid + H2O + NADP+  (cytoplasm)
   Genes: Cyp3a11

99. Unspecific Monooxygenase (HMR_0942_EXP_30)
   Arachidonate + H+ + NADPH + Oxygen + 0.129071 prot_G3X8Q9 → 5,6-Epoxy-8,11,14-eicosatrienoic Acid + H2O + NADP+  (cytoplasm)
   Genes: Cyp2b10

100. Unspecific Monooxygenase (HMR_0942_EXP_31)
   Arachidonate + H+ + NADPH + Oxygen + 7.25081 prot_P33267 → 5,6-Epoxy-8,11,14-eicosatrienoic Acid + H2O + NADP+  (cytoplasm)
   Genes: Cyp2f2

101. Unspecific Monooxygenase (HMR_0942_EXP_32)
   Arachidonate + H+ + NADPH + Oxygen + 0.128863 prot_P15392 → 5,6-Epoxy-8,11,14-eicosatrienoic Acid + H2O + NADP+  (cytoplasm)
   Genes: Cyp2a4

102. Unspecific Monooxygenase (HMR_0942_EXP_33)
   Arachidonate + H+ + NADPH + Oxygen + 0.0342229 prot_F7B9W9 → 5,6-Epoxy-8,11,14-eicosatrienoic Acid + H2O + NADP+  (cytoplasm)
   Genes: Cyp2a5

103. Unspecific Monooxygenase (HMR_0942_EXP_4)
   Arachidonate + H+ + NADPH + Oxygen + 0.131597 prot_Q9JMA7 → 5,6-Epoxy-8,11,14-eicosatrienoic Acid + H2O + NADP+  (cytoplasm)
   Genes: Cyp3a41a

104. Unspecific Monooxygenase (HMR_0942_EXP_5)
   Arachidonate + H+ + NADPH + Oxygen + 1.11748 prot_Q9EQW4 → 5,6-Epoxy-8,11,14-eicosatrienoic Acid + H2O + NADP+  (cytoplasm)
   Genes: Cyp3a44

105. Unspecific Monooxygenase (HMR_0942_EXP_6)
   Arachidonate + H+ + NADPH + Oxygen + 0.209243 prot_Q2KHL4 → 5,6-Epoxy-8,11,14-eicosatrienoic Acid + H2O + NADP+  (cytoplasm)
   Genes: Cyp3a16

106. Unspecific Monooxygenase (HMR_0942_EXP_7)
   Arachidonate + H+ + NADPH + Oxygen + 0.127306 prot_Q9D816 → 5,6-Epoxy-8,11,14-eicosatrienoic Acid + H2O + NADP+  (cytoplasm)
   Genes: Cyp2c55

107. Unspecific Monooxygenase (HMR_0942_EXP_8)
   Arachidonate + H+ + NADPH + Oxygen + 0.113145 prot_A0A1B0GSV7 → 5,6-Epoxy-8,11,14-eicosatrienoic Acid + H2O + NADP+  (cytoplasm)
   Genes: Cyp2e1

108. Unspecific Monooxygenase (HMR_0942_EXP_9)
   Arachidonate + H+ + NADPH + Oxygen + 0.131155 prot_O54750 → 5,6-Epoxy-8,11,14-eicosatrienoic Acid + H2O + NADP+  (cytoplasm)
   Genes: Cyp2j6

109. Unspecific Monooxygenase (HMR_0946_EXP_1)
   Arachidonate + H+ + NADPH + Oxygen + 5.37369 prot_Q91W87 → 8,9-Epoxyeicosatrienoic Acid + H2O + NADP+  (cytoplasm)
   Genes: Cyp2d22

110. Unspecific Monooxygenase (HMR_0946_EXP_10)
   Arachidonate + H+ + NADPH + Oxygen + 0.107889 prot_C3UPC8 → 8,9-Epoxyeicosatrienoic Acid + H2O + NADP+  (cytoplasm)
   Genes: Cyp19a1

111. Unspecific Monooxygenase (HMR_0946_EXP_11)
   Arachidonate + H+ + NADPH + Oxygen + 163.243 prot_Q8BRY0 → 8,9-Epoxyeicosatrienoic Acid + H2O + NADP+  (cytoplasm)
   Genes: Cyp1b1

112. Unspecific Monooxygenase (HMR_0946_EXP_12)
   Arachidonate + H+ + NADPH + Oxygen + 198.571 prot_D6RJ25 → 8,9-Epoxyeicosatrienoic Acid + H2O + NADP+  (cytoplasm)
   Genes: Cyp2c66

113. Unspecific Monooxygenase (HMR_0946_EXP_13)
   Arachidonate + H+ + NADPH + Oxygen + 0.127567 prot_Q148B1 → 8,9-Epoxyeicosatrienoic Acid + H2O + NADP+  (cytoplasm)
   Genes: Cyp2c65

114. Unspecific Monooxygenase (HMR_0946_EXP_14)
   Arachidonate + H+ + NADPH + Oxygen + 0.127608 prot_P56655 → 8,9-Epoxyeicosatrienoic Acid + H2O + NADP+  (cytoplasm)
   Genes: Cyp2c38

115. Unspecific Monooxygenase (HMR_0946_EXP_15)
   Arachidonate + H+ + NADPH + Oxygen + 0.126443 prot_Q64458 → 8,9-Epoxyeicosatrienoic Acid + H2O + NADP+  (cytoplasm)
   Genes: Cyp2c29

116. Unspecific Monooxygenase (HMR_0946_EXP_16)
   Arachidonate + H+ + NADPH + Oxygen + 0.126695 prot_P56656 → 8,9-Epoxyeicosatrienoic Acid + H2O + NADP+  (cytoplasm)
   Genes: Cyp2c39

117. Unspecific Monooxygenase (HMR_0946_EXP_17)
   Arachidonate + H+ + NADPH + Oxygen + 0.134418 prot_Q05A20 → 8,9-Epoxyeicosatrienoic Acid + H2O + NADP+  (cytoplasm)
   Genes: Cyp1a1

118. Unspecific Monooxygenase (HMR_0946_EXP_18)
   Arachidonate + H+ + NADPH + Oxygen + 0.132044 prot_B6VGH4 → 8,9-Epoxyeicosatrienoic Acid + H2O + NADP+  (cytoplasm)
   Genes: Cyp1a2

119. Unspecific Monooxygenase (HMR_0946_EXP_19)
   Arachidonate + H+ + NADPH + Oxygen + 1.70283 prot_Q3TNA0 → 8,9-Epoxyeicosatrienoic Acid + H2O + NADP+  (cytoplasm)
   Genes: Cyp4b1

120. Unspecific Monooxygenase (HMR_0946_EXP_2)
   Arachidonate + H+ + NADPH + Oxygen + 0.119178 prot_Q9JMA7 → 8,9-Epoxyeicosatrienoic Acid + H2O + NADP+  (cytoplasm)
   Genes: Cyp3a41b

121. Unspecific Monooxygenase (HMR_0946_EXP_20)
   Arachidonate + H+ + NADPH + Oxygen + 2.3714 prot_Q9CX98 → 8,9-Epoxyeicosatrienoic Acid + H2O + NADP+  (cytoplasm)
   Genes: Cyp2u1

122. Unspecific Monooxygenase (HMR_0946_EXP_21)
   Arachidonate + H+ + NADPH + Oxygen + 0.116494 prot_D3Z707 → 8,9-Epoxyeicosatrienoic Acid + H2O + NADP+  (cytoplasm)
   Genes: Cyp3a25

123. Unspecific Monooxygenase (HMR_0946_EXP_22)
   Arachidonate + H+ + NADPH + Oxygen + 0.405698 prot_Q3UW87 → 8,9-Epoxyeicosatrienoic Acid + H2O + NADP+  (cytoplasm)
   Genes: Cyp3a13

124. Unspecific Monooxygenase (HMR_0946_EXP_23)
   Arachidonate + H+ + NADPH + Oxygen + 0.189056 prot_A0A0G2JE14 → 8,9-Epoxyeicosatrienoic Acid + H2O + NADP+  (cytoplasm)
   Genes: Cyp3a59

125. Unspecific Monooxygenase (HMR_0946_EXP_24)
   Arachidonate + H+ + NADPH + Oxygen + 0.701266 prot_D3YYZ0 → 8,9-Epoxyeicosatrienoic Acid + H2O + NADP+  (cytoplasm)
   Genes: Cyp3a57

126. Unspecific Monooxygenase (HMR_0946_EXP_25)
   Arachidonate + H+ + NADPH + Oxygen + 0.112999 prot_D3Z7F1 → 8,9-Epoxyeicosatrienoic Acid + H2O + NADP+  (cytoplasm)
   Genes: Cyp2s1

127. Unspecific Monooxygenase (HMR_0946_EXP_26)
   Arachidonate + H+ + NADPH + Oxygen + 4.29393 prot_B2RY43 → 8,9-Epoxyeicosatrienoic Acid + H2O + NADP+  (cytoplasm)
   Genes: Cyp4f40

128. Unspecific Monooxygenase (HMR_0946_EXP_27)
   Arachidonate + H+ + NADPH + Oxygen + 0.105531 prot_A0A3Q4EC89 → 8,9-Epoxyeicosatrienoic Acid + H2O + NADP+  (cytoplasm)
   Genes: Cyp4f14

129. Unspecific Monooxygenase (HMR_0946_EXP_28)
   Arachidonate + H+ + NADPH + Oxygen + 3.29141 prot_Q6A152 → 8,9-Epoxyeicosatrienoic Acid + H2O + NADP+  (cytoplasm)
   Genes: Cyp4x1

130. Unspecific Monooxygenase (HMR_0946_EXP_29)
   Arachidonate + H+ + NADPH + Oxygen + 11.7409 prot_Q8VCA4 → 8,9-Epoxyeicosatrienoic Acid + H2O + NADP+  (cytoplasm)
   Genes: Cyp4f15

131. Unspecific Monooxygenase (HMR_0946_EXP_3)
   Arachidonate + H+ + NADPH + Oxygen + 0.179346 prot_Q3UEN8 → 8,9-Epoxyeicosatrienoic Acid + H2O + NADP+  (cytoplasm)
   Genes: Cyp3a11

132. Unspecific Monooxygenase (HMR_0946_EXP_30)
   Arachidonate + H+ + NADPH + Oxygen + 0.129071 prot_G3X8Q9 → 8,9-Epoxyeicosatrienoic Acid + H2O + NADP+  (cytoplasm)
   Genes: Cyp2b10

133. Unspecific Monooxygenase (HMR_0946_EXP_31)
   Arachidonate + H+ + NADPH + Oxygen + 7.25081 prot_P33267 → 8,9-Epoxyeicosatrienoic Acid + H2O + NADP+  (cytoplasm)
   Genes: Cyp2f2

134. Unspecific Monooxygenase (HMR_0946_EXP_32)
   Arachidonate + H+ + NADPH + Oxygen + 0.128863 prot_P15392 → 8,9-Epoxyeicosatrienoic Acid + H2O + NADP+  (cytoplasm)
   Genes: Cyp2a4

135. Unspecific Monooxygenase (HMR_0946_EXP_33)
   Arachidonate + H+ + NADPH + Oxygen + 0.0342229 prot_F7B9W9 → 8,9-Epoxyeicosatrienoic Acid + H2O + NADP+  (cytoplasm)
   Genes: Cyp2a5

136. Unspecific Monooxygenase (HMR_0946_EXP_4)
   Arachidonate + H+ + NADPH + Oxygen + 0.131597 prot_Q9JMA7 → 8,9-Epoxyeicosatrienoic Acid + H2O + NADP+  (cytoplasm)
   Genes: Cyp3a41a

137. Unspecific Monooxygenase (HMR_0946_EXP_5)
   Arachidonate + H+ + NADPH + Oxygen + 1.11748 prot_Q9EQW4 → 8,9-Epoxyeicosatrienoic Acid + H2O + NADP+  (cytoplasm)
   Genes: Cyp3a44

138. Unspecific Monooxygenase (HMR_0946_EXP_6)
   Arachidonate + H+ + NADPH + Oxygen + 0.209243 prot_Q2KHL4 → 8,9-Epoxyeicosatrienoic Acid + H2O + NADP+  (cytoplasm)
   Genes: Cyp3a16

139. Unspecific Monooxygenase (HMR_0946_EXP_7)
   Arachidonate + H+ + NADPH + Oxygen + 0.127306 prot_Q9D816 → 8,9-Epoxyeicosatrienoic Acid + H2O + NADP+  (cytoplasm)
   Genes: Cyp2c55

140. Unspecific Monooxygenase (HMR_0946_EXP_8)
   Arachidonate + H+ + NADPH + Oxygen + 0.113145 prot_A0A1B0GSV7 → 8,9-Epoxyeicosatrienoic Acid + H2O + NADP+  (cytoplasm)
   Genes: Cyp2e1

141. Unspecific Monooxygenase (HMR_0946_EXP_9)
   Arachidonate + H+ + NADPH + Oxygen + 0.131155 prot_O54750 → 8,9-Epoxyeicosatrienoic Acid + H2O + NADP+  (cytoplasm)
   Genes: Cyp2j6

142. HMR 0950 (HMR_0950_EXP_1)
   Arachidonate + H+ + NADPH + Oxygen + 5.37369 prot_Q91W87 → 11,12-Epoxyeicosatrienoic Acid + H2O + NADP+  (cytoplasm)
   Genes: Cyp2d22

143. HMR 0950 (HMR_0950_EXP_10)
   Arachidonate + H+ + NADPH + Oxygen + 0.107889 prot_C3UPC8 → 11,12-Epoxyeicosatrienoic Acid + H2O + NADP+  (cytoplasm)
   Genes: Cyp19a1

144. HMR 0950 (HMR_0950_EXP_11)
   Arachidonate + H+ + NADPH + Oxygen + 163.243 prot_Q8BRY0 → 11,12-Epoxyeicosatrienoic Acid + H2O + NADP+  (cytoplasm)
   Genes: Cyp1b1

145. HMR 0950 (HMR_0950_EXP_12)
   Arachidonate + H+ + NADPH + Oxygen + 198.571 prot_D6RJ25 → 11,12-Epoxyeicosatrienoic Acid + H2O + NADP+  (cytoplasm)
   Genes: Cyp2c66

146. HMR 0950 (HMR_0950_EXP_13)
   Arachidonate + H+ + NADPH + Oxygen + 0.127567 prot_Q148B1 → 11,12-Epoxyeicosatrienoic Acid + H2O + NADP+  (cytoplasm)
   Genes: Cyp2c65

147. HMR 0950 (HMR_0950_EXP_14)
   Arachidonate + H+ + NADPH + Oxygen + 0.127608 prot_P56655 → 11,12-Epoxyeicosatrienoic Acid + H2O + NADP+  (cytoplasm)
   Genes: Cyp2c38

148. HMR 0950 (HMR_0950_EXP_15)
   Arachidonate + H+ + NADPH + Oxygen + 0.126443 prot_Q64458 → 11,12-Epoxyeicosatrienoic Acid + H2O + NADP+  (cytoplasm)
   Genes: Cyp2c29

149. HMR 0950 (HMR_0950_EXP_16)
   Arachidonate + H+ + NADPH + Oxygen + 0.126695 prot_P56656 → 11,12-Epoxyeicosatrienoic Acid + H2O + NADP+  (cytoplasm)
   Genes: Cyp2c39

150. HMR 0950 (HMR_0950_EXP_17)
   Arachidonate + H+ + NADPH + Oxygen + 0.134418 prot_Q05A20 → 11,12-Epoxyeicosatrienoic Acid + H2O + NADP+  (cytoplasm)
   Genes: Cyp1a1

151. HMR 0950 (HMR_0950_EXP_18)
   Arachidonate + H+ + NADPH + Oxygen + 0.132044 prot_B6VGH4 → 11,12-Epoxyeicosatrienoic Acid + H2O + NADP+  (cytoplasm)
   Genes: Cyp1a2

152. HMR 0950 (HMR_0950_EXP_19)
   Arachidonate + H+ + NADPH + Oxygen + 1.70283 prot_Q3TNA0 → 11,12-Epoxyeicosatrienoic Acid + H2O + NADP+  (cytoplasm)
   Genes: Cyp4b1

153. HMR 0950 (HMR_0950_EXP_2)
   Arachidonate + H+ + NADPH + Oxygen + 0.119178 prot_Q9JMA7 → 11,12-Epoxyeicosatrienoic Acid + H2O + NADP+  (cytoplasm)
   Genes: Cyp3a41b

154. HMR 0950 (HMR_0950_EXP_20)
   Arachidonate + H+ + NADPH + Oxygen + 2.3714 prot_Q9CX98 → 11,12-Epoxyeicosatrienoic Acid + H2O + NADP+  (cytoplasm)
   Genes: Cyp2u1

155. HMR 0950 (HMR_0950_EXP_21)
   Arachidonate + H+ + NADPH + Oxygen + 0.116494 prot_D3Z707 → 11,12-Epoxyeicosatrienoic Acid + H2O + NADP+  (cytoplasm)
   Genes: Cyp3a25

156. HMR 0950 (HMR_0950_EXP_22)
   Arachidonate + H+ + NADPH + Oxygen + 0.405698 prot_Q3UW87 → 11,12-Epoxyeicosatrienoic Acid + H2O + NADP+  (cytoplasm)
   Genes: Cyp3a13

157. HMR 0950 (HMR_0950_EXP_23)
   Arachidonate + H+ + NADPH + Oxygen + 0.189056 prot_A0A0G2JE14 → 11,12-Epoxyeicosatrienoic Acid + H2O + NADP+  (cytoplasm)
   Genes: Cyp3a59

158. HMR 0950 (HMR_0950_EXP_24)
   Arachidonate + H+ + NADPH + Oxygen + 0.701266 prot_D3YYZ0 → 11,12-Epoxyeicosatrienoic Acid + H2O + NADP+  (cytoplasm)
   Genes: Cyp3a57

159. HMR 0950 (HMR_0950_EXP_25)
   Arachidonate + H+ + NADPH + Oxygen + 0.112999 prot_D3Z7F1 → 11,12-Epoxyeicosatrienoic Acid + H2O + NADP+  (cytoplasm)
   Genes: Cyp2s1

160. HMR 0950 (HMR_0950_EXP_26)
   Arachidonate + H+ + NADPH + Oxygen + 4.29393 prot_B2RY43 → 11,12-Epoxyeicosatrienoic Acid + H2O + NADP+  (cytoplasm)
   Genes: Cyp4f40

161. HMR 0950 (HMR_0950_EXP_27)
   Arachidonate + H+ + NADPH + Oxygen + 0.105531 prot_A0A3Q4EC89 → 11,12-Epoxyeicosatrienoic Acid + H2O + NADP+  (cytoplasm)
   Genes: Cyp4f14

162. HMR 0950 (HMR_0950_EXP_28)
   Arachidonate + H+ + NADPH + Oxygen + 3.29141 prot_Q6A152 → 11,12-Epoxyeicosatrienoic Acid + H2O + NADP+  (cytoplasm)
   Genes: Cyp4x1

163. HMR 0950 (HMR_0950_EXP_29)
   Arachidonate + H+ + NADPH + Oxygen + 11.7409 prot_Q8VCA4 → 11,12-Epoxyeicosatrienoic Acid + H2O + NADP+  (cytoplasm)
   Genes: Cyp4f15

164. HMR 0950 (HMR_0950_EXP_3)
   Arachidonate + H+ + NADPH + Oxygen + 0.179346 prot_Q3UEN8 → 11,12-Epoxyeicosatrienoic Acid + H2O + NADP+  (cytoplasm)
   Genes: Cyp3a11

165. HMR 0950 (HMR_0950_EXP_30)
   Arachidonate + H+ + NADPH + Oxygen + 0.129071 prot_G3X8Q9 → 11,12-Epoxyeicosatrienoic Acid + H2O + NADP+  (cytoplasm)
   Genes: Cyp2b10

166. HMR 0950 (HMR_0950_EXP_31)
   Arachidonate + H+ + NADPH + Oxygen + 7.25081 prot_P33267 → 11,12-Epoxyeicosatrienoic Acid + H2O + NADP+  (cytoplasm)
   Genes: Cyp2f2

167. HMR 0950 (HMR_0950_EXP_32)
   Arachidonate + H+ + NADPH + Oxygen + 0.128863 prot_P15392 → 11,12-Epoxyeicosatrienoic Acid + H2O + NADP+  (cytoplasm)
   Genes: Cyp2a4

168. HMR 0950 (HMR_0950_EXP_33)
   Arachidonate + H+ + NADPH + Oxygen + 0.0342229 prot_F7B9W9 → 11,12-Epoxyeicosatrienoic Acid + H2O + NADP+  (cytoplasm)
   Genes: Cyp2a5

169. HMR 0950 (HMR_0950_EXP_4)
   Arachidonate + H+ + NADPH + Oxygen + 0.131597 prot_Q9JMA7 → 11,12-Epoxyeicosatrienoic Acid + H2O + NADP+  (cytoplasm)
   Genes: Cyp3a41a

170. HMR 0950 (HMR_0950_EXP_5)
   Arachidonate + H+ + NADPH + Oxygen + 1.11748 prot_Q9EQW4 → 11,12-Epoxyeicosatrienoic Acid + H2O + NADP+  (cytoplasm)
   Genes: Cyp3a44

171. HMR 0950 (HMR_0950_EXP_6)
   Arachidonate + H+ + NADPH + Oxygen + 0.209243 prot_Q2KHL4 → 11,12-Epoxyeicosatrienoic Acid + H2O + NADP+  (cytoplasm)
   Genes: Cyp3a16

172. HMR 0950 (HMR_0950_EXP_7)
   Arachidonate + H+ + NADPH + Oxygen + 0.127306 prot_Q9D816 → 11,12-Epoxyeicosatrienoic Acid + H2O + NADP+  (cytoplasm)
   Genes: Cyp2c55

173. HMR 0950 (HMR_0950_EXP_8)
   Arachidonate + H+ + NADPH + Oxygen + 0.113145 prot_A0A1B0GSV7 → 11,12-Epoxyeicosatrienoic Acid + H2O + NADP+  (cytoplasm)
   Genes: Cyp2e1

174. HMR 0950 (HMR_0950_EXP_9)
   Arachidonate + H+ + NADPH + Oxygen + 0.131155 prot_O54750 → 11,12-Epoxyeicosatrienoic Acid + H2O + NADP+  (cytoplasm)
   Genes: Cyp2j6

175. HMR 0954 (HMR_0954_EXP_1)
   Arachidonate + H+ + NADPH + Oxygen + 5.37369 prot_Q91W87 → 14,15-Epoxy-5,8,11-Eicosatrienoic Acid + H2O + NADP+  (cytoplasm)
   Genes: Cyp2d22

176. HMR 0954 (HMR_0954_EXP_10)
   Arachidonate + H+ + NADPH + Oxygen + 0.107889 prot_C3UPC8 → 14,15-Epoxy-5,8,11-Eicosatrienoic Acid + H2O + NADP+  (cytoplasm)
   Genes: Cyp19a1

177. HMR 0954 (HMR_0954_EXP_11)
   Arachidonate + H+ + NADPH + Oxygen + 163.243 prot_Q8BRY0 → 14,15-Epoxy-5,8,11-Eicosatrienoic Acid + H2O + NADP+  (cytoplasm)
   Genes: Cyp1b1

178. HMR 0954 (HMR_0954_EXP_12)
   Arachidonate + H+ + NADPH + Oxygen + 198.571 prot_D6RJ25 → 14,15-Epoxy-5,8,11-Eicosatrienoic Acid + H2O + NADP+  (cytoplasm)
   Genes: Cyp2c66

179. HMR 0954 (HMR_0954_EXP_13)
   Arachidonate + H+ + NADPH + Oxygen + 0.127567 prot_Q148B1 → 14,15-Epoxy-5,8,11-Eicosatrienoic Acid + H2O + NADP+  (cytoplasm)
   Genes: Cyp2c65

180. HMR 0954 (HMR_0954_EXP_14)
   Arachidonate + H+ + NADPH + Oxygen + 0.127608 prot_P56655 → 14,15-Epoxy-5,8,11-Eicosatrienoic Acid + H2O + NADP+  (cytoplasm)
   Genes: Cyp2c38

181. HMR 0954 (HMR_0954_EXP_15)
   Arachidonate + H+ + NADPH + Oxygen + 0.126443 prot_Q64458 → 14,15-Epoxy-5,8,11-Eicosatrienoic Acid + H2O + NADP+  (cytoplasm)
   Genes: Cyp2c29

182. HMR 0954 (HMR_0954_EXP_16)
   Arachidonate + H+ + NADPH + Oxygen + 0.126695 prot_P56656 → 14,15-Epoxy-5,8,11-Eicosatrienoic Acid + H2O + NADP+  (cytoplasm)
   Genes: Cyp2c39

183. HMR 0954 (HMR_0954_EXP_17)
   Arachidonate + H+ + NADPH + Oxygen + 0.134418 prot_Q05A20 → 14,15-Epoxy-5,8,11-Eicosatrienoic Acid + H2O + NADP+  (cytoplasm)
   Genes: Cyp1a1

184. HMR 0954 (HMR_0954_EXP_18)
   Arachidonate + H+ + NADPH + Oxygen + 0.132044 prot_B6VGH4 → 14,15-Epoxy-5,8,11-Eicosatrienoic Acid + H2O + NADP+  (cytoplasm)
   Genes: Cyp1a2

185. HMR 0954 (HMR_0954_EXP_19)
   Arachidonate + H+ + NADPH + Oxygen + 1.70283 prot_Q3TNA0 → 14,15-Epoxy-5,8,11-Eicosatrienoic Acid + H2O + NADP+  (cytoplasm)
   Genes: Cyp4b1

186. HMR 0954 (HMR_0954_EXP_2)
   Arachidonate + H+ + NADPH + Oxygen + 0.119178 prot_Q9JMA7 → 14,15-Epoxy-5,8,11-Eicosatrienoic Acid + H2O + NADP+  (cytoplasm)
   Genes: Cyp3a41b

187. HMR 0954 (HMR_0954_EXP_20)
   Arachidonate + H+ + NADPH + Oxygen + 2.3714 prot_Q9CX98 → 14,15-Epoxy-5,8,11-Eicosatrienoic Acid + H2O + NADP+  (cytoplasm)
   Genes: Cyp2u1

188. HMR 0954 (HMR_0954_EXP_21)
   Arachidonate + H+ + NADPH + Oxygen + 0.116494 prot_D3Z707 → 14,15-Epoxy-5,8,11-Eicosatrienoic Acid + H2O + NADP+  (cytoplasm)
   Genes: Cyp3a25

189. HMR 0954 (HMR_0954_EXP_22)
   Arachidonate + H+ + NADPH + Oxygen + 0.405698 prot_Q3UW87 → 14,15-Epoxy-5,8,11-Eicosatrienoic Acid + H2O + NADP+  (cytoplasm)
   Genes: Cyp3a13

190. HMR 0954 (HMR_0954_EXP_23)
   Arachidonate + H+ + NADPH + Oxygen + 0.189056 prot_A0A0G2JE14 → 14,15-Epoxy-5,8,11-Eicosatrienoic Acid + H2O + NADP+  (cytoplasm)
   Genes: Cyp3a59

191. HMR 0954 (HMR_0954_EXP_24)
   Arachidonate + H+ + NADPH + Oxygen + 0.701266 prot_D3YYZ0 → 14,15-Epoxy-5,8,11-Eicosatrienoic Acid + H2O + NADP+  (cytoplasm)
   Genes: Cyp3a57

192. HMR 0954 (HMR_0954_EXP_25)
   Arachidonate + H+ + NADPH + Oxygen + 0.112999 prot_D3Z7F1 → 14,15-Epoxy-5,8,11-Eicosatrienoic Acid + H2O + NADP+  (cytoplasm)
   Genes: Cyp2s1

193. HMR 0954 (HMR_0954_EXP_26)
   Arachidonate + H+ + NADPH + Oxygen + 4.29393 prot_B2RY43 → 14,15-Epoxy-5,8,11-Eicosatrienoic Acid + H2O + NADP+  (cytoplasm)
   Genes: Cyp4f40

194. HMR 0954 (HMR_0954_EXP_27)
   Arachidonate + H+ + NADPH + Oxygen + 0.105531 prot_A0A3Q4EC89 → 14,15-Epoxy-5,8,11-Eicosatrienoic Acid + H2O + NADP+  (cytoplasm)
   Genes: Cyp4f14

195. HMR 0954 (HMR_0954_EXP_28)
   Arachidonate + H+ + NADPH + Oxygen + 3.29141 prot_Q6A152 → 14,15-Epoxy-5,8,11-Eicosatrienoic Acid + H2O + NADP+  (cytoplasm)
   Genes: Cyp4x1

196. HMR 0954 (HMR_0954_EXP_29)
   Arachidonate + H+ + NADPH + Oxygen + 11.7409 prot_Q8VCA4 → 14,15-Epoxy-5,8,11-Eicosatrienoic Acid + H2O + NADP+  (cytoplasm)
   Genes: Cyp4f15

197. HMR 0954 (HMR_0954_EXP_3)
   Arachidonate + H+ + NADPH + Oxygen + 0.179346 prot_Q3UEN8 → 14,15-Epoxy-5,8,11-Eicosatrienoic Acid + H2O + NADP+  (cytoplasm)
   Genes: Cyp3a11

198. HMR 0954 (HMR_0954_EXP_30)
   Arachidonate + H+ + NADPH + Oxygen + 0.129071 prot_G3X8Q9 → 14,15-Epoxy-5,8,11-Eicosatrienoic Acid + H2O + NADP+  (cytoplasm)
   Genes: Cyp2b10

199. HMR 0954 (HMR_0954_EXP_31)
   Arachidonate + H+ + NADPH + Oxygen + 7.25081 prot_P33267 → 14,15-Epoxy-5,8,11-Eicosatrienoic Acid + H2O + NADP+  (cytoplasm)
   Genes: Cyp2f2

200. HMR 0954 (HMR_0954_EXP_32)
   Arachidonate + H+ + NADPH + Oxygen + 0.128863 prot_P15392 → 14,15-Epoxy-5,8,11-Eicosatrienoic Acid + H2O + NADP+  (cytoplasm)
   Genes: Cyp2a4

201. HMR 0954 (HMR_0954_EXP_33)
   Arachidonate + H+ + NADPH + Oxygen + 0.0342229 prot_F7B9W9 → 14,15-Epoxy-5,8,11-Eicosatrienoic Acid + H2O + NADP+  (cytoplasm)
   Genes: Cyp2a5

202. HMR 0954 (HMR_0954_EXP_4)
   Arachidonate + H+ + NADPH + Oxygen + 0.131597 prot_Q9JMA7 → 14,15-Epoxy-5,8,11-Eicosatrienoic Acid + H2O + NADP+  (cytoplasm)
   Genes: Cyp3a41a

203. HMR 0954 (HMR_0954_EXP_5)
   Arachidonate + H+ + NADPH + Oxygen + 1.11748 prot_Q9EQW4 → 14,15-Epoxy-5,8,11-Eicosatrienoic Acid + H2O + NADP+  (cytoplasm)
   Genes: Cyp3a44

204. HMR 0954 (HMR_0954_EXP_6)
   Arachidonate + H+ + NADPH + Oxygen + 0.209243 prot_Q2KHL4 → 14,15-Epoxy-5,8,11-Eicosatrienoic Acid + H2O + NADP+  (cytoplasm)
   Genes: Cyp3a16

205. HMR 0954 (HMR_0954_EXP_7)
   Arachidonate + H+ + NADPH + Oxygen + 0.127306 prot_Q9D816 → 14,15-Epoxy-5,8,11-Eicosatrienoic Acid + H2O + NADP+  (cytoplasm)
   Genes: Cyp2c55

206. HMR 0954 (HMR_0954_EXP_8)
   Arachidonate + H+ + NADPH + Oxygen + 0.113145 prot_A0A1B0GSV7 → 14,15-Epoxy-5,8,11-Eicosatrienoic Acid + H2O + NADP+  (cytoplasm)
   Genes: Cyp2e1

207. HMR 0954 (HMR_0954_EXP_9)
   Arachidonate + H+ + NADPH + Oxygen + 0.131155 prot_O54750 → 14,15-Epoxy-5,8,11-Eicosatrienoic Acid + H2O + NADP+  (cytoplasm)
   Genes: Cyp2j6

208. RE2563 (RE2563C)
   2-Arachidonoylglycerol + H2O + 0.915963 prot_standard → Arachidonate + Glycerol + H+  (cytoplasm)
   MetaNetX MNXR103699

209. RE2563 (reversible) (RE2563C_REV)
   Arachidonate + Glycerol + H+ + 0.915963 prot_standard → 2-Arachidonoylglycerol + H2O  (cytoplasm)
   MetaNetX MNXR103699

210. Unspecific Monooxygenase (RE3286C)
   Arachidonate + FADH2 + Oxygen + 0.915963 prot_standard → 5,6-Epoxy-8,11,14-eicosatrienoic Acid + FAD + H2O  (cytoplasm)
   MetaNetX MNXR103862

211. Unspecific Monooxygenase (RE3287C)
   Arachidonate + FADH2 + Oxygen + 0.915963 prot_standard → 11,12-Epoxyeicosatrienoic Acid + FAD + H2O  (cytoplasm)
   MetaNetX MNXR103863

212. Unspecific Monooxygenase (RE3288C)
   Arachidonate + FADH2 + Oxygen + 0.915963 prot_standard → 8,9-Epoxyeicosatrienoic Acid + FAD + H2O  (cytoplasm)
   MetaNetX MNXR103864

213. Unspecific Monooxygenase (RE3289C)
   Arachidonate + FADH2 + Oxygen + 0.915963 prot_standard → 14,15-Epoxy-5,8,11-Eicosatrienoic Acid + FAD + H2O  (cytoplasm)
   MetaNetX MNXR103865

214. Arachidonate 5-Lipoxygenase (RE3033C)
   15S-Hydroperoxyeicosatetraenoate + Oxygen + 0.915963 prot_standard → 5(S),6(S)-Epoxy-15(S)-Hydroxy-7E,9E,11Z,13E-Eicosatetraenoic Acid Anion + Hydrogen Peroxide  (cytoplasm)
   MetaNetX MNXR103777

215. Arachidonate 12-Lipoxygenase (RE3036C)
   15S-Hydroperoxyeicosatetraenoate + 0.617504 prot_A2CF85 → 14,15-Dihete  (cytoplasm)
   Genes: Alox12
   MetaNetX MNXR103778

216. Arachidonate 12-Lipoxygenase (reversible) (RE3036C_REV)
   14,15-Dihete + 4.91323 prot_A2CF85 → 15S-Hydroperoxyeicosatetraenoate  (cytoplasm)
   Genes: Alox12
   MetaNetX MNXR103778

217. Arachidonate 5-Lipoxygenase (RE3044C)
   2 14,15-Dihete + Oxygen + 0.915963 prot_standard → 2 Lipoxin B4  (cytoplasm)
   MetaNetX MNXR103782